AGORA2 Enterococcus faecalis TR197: Reactions with no subsystem
Organism: Enterococcus faecalis TR197
11 reactions and 10 genes.

reaction | equation | compartment | EC | gene rule | PMID
ATP synthase (four protons for one ATP) | ADP [cytosol] + 4 H+ [extracellular space] + phosphate [cytosol] => ATP [cytosol] + H2O [cytosol] + 3 H+ [cytosol] | several | 3.6.3.14 | WOK_RS16720 and unknown gene and WOK_RS16725 and unknown gene and WOK_RS16710 and WOK_RS16715 and unknown gene and WOK_RS16730 and unknown gene | -
cytochrome oxidase bd (ubiquinol-8: 2 protons) | 2 H+ [cytosol] + 0.5 O2 [cytosol] + Ubiquinol-8 [cytosol] => H2O [cytosol] + 2 H+ [extracellular space] + Ubiquinone-8 [cytosol] | several | 1.10.3.14 | 1169307.3.2180_19.peg or 1169307.3.2181.peg | -
frdo | Reduced ferredoxin + NADP+ => Oxidized ferredoxin + H+ + NADPH | cytosol | 1.18.1.2 | - | -
hydrogenase (ubiquinone-8: 2 protons) | Hydrogen [cytosol] + 2 H+ [cytosol] + Ubiquinone-8 [cytosol] => 2 H+ [extracellular space] + Ubiquinol-8 [cytosol] | several | 1.12.99.6 | unknown gene and WOK_RS15095 and unknown genes | -
NADH dehydrogenase (ubiquinone-8 ) | H+ + NADH + Ubiquinone-8 => NAD+ + Ubiquinol-8 | cytosol | 1.6.5.3 | WOK_RS06430 or WOK_RS15065 | -
cytochrome oxidase bd (menaquinol-8: 2 protons) | 2 H+ [cytosol] + Menaquinol 8 [cytosol] + 0.5 O2 [cytosol] => H2O [cytosol] + 2 H+ [extracellular space] + Menaquinone 8 [cytosol] | several | 1.10.3.12 | 1169307.3.2180_19.peg or 1169307.3.2181.peg | -
NADH dehydrogenase (menaquinone-8 & 0 protons) | H+ + Menaquinone 8 + NADH => Menaquinol 8 + NAD+ | cytosol | 1.6.5.3 | WOK_RS06430 or WOK_RS15065 | -
Trimethylamine N-oxide reductase (menaquinol 8) | H+ + Menaquinol 8 + Trimethylamine N-oxide => H2O + Menaquinone 8 + trimethylamine | cytosol | 1.6.6.9 | - | -
bio1 | 0.0079397 10-Formyltetrahydrofolate + 0.0079397 2-Demethylmenaquinone 8 + 0.0079397 5-Methyltetrahydrofolate + 0.0079397 acyl carrier protein + 0.0018061 Peptidoglycan polymer (n subunits) + 0.0079397 Adenosylcobalamin + 0.0018061 Anteisoheptadecanoyllipoteichoic acid (n=24), linked, unsubstituted + 0.0018061 Anteisoheptadecanoyllipoteichoic acid (n=24), linked, N-acetyl-D-glucosamine + 0.0018061 Anteisoheptadecanoyllipoteichoic acid (n=24), linked, D-alanine substituted + 0.0018061 Anteisoheptadecanoyllipoteichoic acid (n=24), linked, glucose substituted + 0.26756 L-alanine + 0.0079397 S-Adenosyl-L-methionine + 0.1934 L-arginine + 0.14833 L-asparagine + 0.14833 L-aspartate + 41.2914 ATP + 0.0079397 calcium(2+) + 0.0079397 Chloride + 0.0085871 cardiolipin (tetraoctadecanoyl, n-C18:0) + 0.0085871 cardiolipin (14-methyl-hexadecanoyl, anteiso-C17) + 0.0085871 cardiolipin (15-methyl-hexadecanoyl, iso-C17) + 0.0079397 CoA + 0.0079397 Co2+ + 0.026124 CTP + 0.0079397 Cu2+ + 0.056954 L-cysteine + 0.016879 dATP + 0.0099982 dCTP + 0.0099982 dGTP + DNA replication + 0.016879 dTTP + 0.0079397 FAD + 0.0079397 Fe2+ + 0.0079397 Fe3+ + 0.261 L-glutamine + 0.261 L-glutamate + 0.40933 Glycine + 0.0018061 glycerol teichoic acid (n=45), linked, unsubstituted + 0.0018061 glycerol teichoic acid (n=45), linked, D-ala substituted + 0.0018061 glycerol teichoic acid (n=45), linked, glucose substituted + 0.0079397 Reduced glutathione + 0.042403 GTP + 41.257 H+ + 0.081948 L-histidine + 0.0018061 Isoheptadecanoyllipoteichoic acid (n=24), linked, unsubstituted + 0.0018061 Isoheptadecanoyllipoteichoic acid (n=24), linked, N-acetyl-D-glucosamine + 0.0018061 Isoheptadecanoyllipoteichoic acid (n=24), linked, D-alanine substituted + 0.0018061 Isoheptadecanoyllipoteichoic acid (n=24), linked, glucose substituted + 0.27043 L-isoleucine + 0.0079397 potassium + 0.34746 L-leucine + 0.3237 L-lysine + 0.1135 L-methionine + 0.0079397 magnesium + 0.0079397 Mn2+ + 0.0079397 Menaquinone 8 + 0.0079397 NAD+ + 0.0079397 NADP+ + 0.0085871 phosphatidylethanolamine (dioctadecanoyl, n-C18:0) + 0.0085871 Phosphatidylethanolamine (14-methyl-hexadecanoyl, anteiso-C17) + 0.0085871 Phosphatidylethanolamine (15-methyl-hexadecanoyl, iso-C17) + 0.0085871 Phosphatidylglycerol (dioctadecanoyl, n-C18:0) + 0.0085871 Phosphatidylglycerol (14-methyl-hexadecanoyl, anteiso-C17) + 0.0085871 Phosphatidylglycerol (15-methyl-hexadecanoyl, iso-C17) + 0.17619 L-phenylalanine + 0.0079397 Protoheme + 0.16103 L-proline + Protein biosynthesis + 0.0079397 Putrescine + 0.0079397 Pyridoxal 5-phosphate + 0.0079397 Ubiquinone-8 + 0.0079397 Riboflavin + RNA transcription + 0.21675 L-serine + 0.0079397 Siroheme + 0.0079397 sulfate + 0.0079397 Spermidine + 0.0018061 Stearoyllipoteichoic acid (n=24), linked, unsubstituted + 0.0018061 Stearoyllipoteichoic acid (n=24), linked, N-acetyl-D-glucosamine + 0.0018061 Stearoyllipoteichoic acid (n=24), linked, D-alanine substituted + 0.0018061 Stearoyllipoteichoic acid (n=24), linked, glucose substituted + 0.0018061 minor teichoic acid (acetylgalactosamine glucose phosphate, n=30) + 0.0079397 5,6,7,8-Tetrahydrofolate + 0.0079397 Thiamine diphosphate + 0.18684 L-threonine + 0.054496 L-tryptophan + 0.11104 L-tyrosine + 0.0018061 Undecaprenyl diphosphate + 0.028225 UTP + 0.30772 L-valine + 0.0079397 Zinc => 0.0072242 Peptidoglycan polymer (n-1 subunits) + 41.257 ADP + 0.0079397 apoprotein + Produced biomass + 0.0079397 Cobinamide + 0.0079397 5,6-Dimethylbenzimidazole + 45.354 H2O + 41.2491 phosphate + 0.1849 Diphosphate | cytosol | - | - | -
NADH dehydrogenase (demethylmenaquinone-8 & 0 protons) | 2-Demethylmenaquinone 8 + H+ + NADH => 2-Demethylmenaquinol 8 + NAD+ | cytosol | 1.6.5.3 | WOK_RS15065 or WOK_RS06430 | -
Trimethylamine N-oxide reductase (demethylmenaquinol 8) | 2-Demethylmenaquinol 8 + H+ + Trimethylamine N-oxide => 2-Demethylmenaquinone 8 + H2O + trimethylamine | cytosol | 1.6.6.9 | - | -

Genes: WOK_RS16720, WOK_RS16725, WOK_RS16710, WOK_RS16715, WOK_RS16730, 1169307.3.2180_19.peg, 1169307.3.2181.peg, WOK_RS15095, WOK_RS06430, WOK_RS15065